Lactobacillus salivarius strain KLF003 (Tjmoutinho/Lactobacillus): Phenylalanine metabolism
Organism: Ligilactobacillus salivarius
4 reactions and 4 genes.
The model file names no subsystems; reactions are grouped by the subsystem or pathway that their identifiers have in BiGG, VMH, KEGG or MetaCyc, so a group may be only a fragment of its pathway.

1. 2-phenylacetamide amidohydrolase (rxn01843_c), EC 3.5.1.4
   H2O + H+ + 2-Phenylacetamide <=> NH3 + PACT  (cytosol)
   Genes: 1624__SBML_DOTXSBML_DOT__peg_._950

2. acetaldehyde:NAD+ oxidoreductase (CoA-acetylating) (rxn00171_c), EC 1.2.1.10
   NAD + CoA + Acetaldehyde <=> NADH + Acetyl-CoA + H+  (cytosol)
   Genes: 1624__SBML_DOTXSBML_DOT__peg_._967

3. (S)-3-hydroxyacyl-CoA:NAD+ oxidoreductase (rxn04750_c), EC 1.1.1.157, 1.1.1.35
   NAD + 4 H+ + (3S)-3-Hydroxyadipyl-CoA <=> NADH + 3-Oxoadipyl-CoA  (cytosol)
   Genes: 1624__SBML_DOTXSBML_DOT__peg_._2035 or 1624__SBML_DOTXSBML_DOT__peg_._2035

4. L-Phenylalanine:2-oxoglutarate aminotransferase (rxn00493_c), EC 2.6.1.1, 2.6.1.5, 2.6.1.57
   2-Oxoglutarate + L-Phenylalanine <=> L-Glutamate + Phenylpyruvate  (cytosol)
   Genes: 1624__SBML_DOTXSBML_DOT__peg_._46